One subsystem of EMBL GEMs Pseudomonas fluorescens F113, a genome-scale metabolic model of Pseudomonas fluorescens F113: 5 reactions and 8 genes.
The model file names no subsystems; reactions are grouped by the subsystem or pathway that their identifiers have in BiGG, VMH, KEGG or MetaCyc, so a group may be only a fragment of its pathway.

reaction | equation | compartment | EC | gene rule | PMID
Lacaldehyde reductase (R-propane-1,2-diol forming) | H+ + D-Lactaldehyde + NADH <=> (R)-Propane-1,2-diol + NAD+ | cytosol | 1.1.1.77 | HU749_RS27125 | -
Methylglyoxal synthase | Dihydroxyacetone phosphate => Methylglyoxal + Phosphate | cytosol | 4.2.3.3 | none (spontaneous) | -
Aldose reductase (methylglyoxal) | H+ + Methylglyoxal + NADPH => Acetol + NADP+ | cytosol | 1.1.1.- | mgrA or WP_014337823.1 or WP_014339236.1 | -
Lactoylglutathione lyase | Reduced glutathione + Methylglyoxal => (R)-S-Lactoylglutathione | cytosol | 4.4.1.5 | WP_014336664.1 or WP_014337816.1 | -
Hydroxyacylglutathione hydrolase | H2O + (R)-S-Lactoylglutathione => Reduced glutathione + H+ + D-Lactate | cytosol | 3.1.2.6 | WP_014338534.1 or WP_014339039.1 | -

Genes: mgrA, WP_014337823.1, WP_014339236.1, WP_014338534.1, WP_014339039.1, HU749_RS27125, WP_014336664.1, WP_014337816.1

Subsystem: Methylglyoxal Metabolism